Path2Models BMID000000140994: Chloroalkane and chloroalkene degradation
Organism: Streptococcus oralis (strain Uo5)
2 reactions and 1 gene.
The model assigns no subsystems; reactions are grouped by the KEGG pathway of their KEGG reaction, so a group may be only a fragment of its pathway. Arrows are two-way because the pipeline did not curate directions.

1. trans-3-Chloro-2-propene-1-ol:NAD+ oxidoreductase (MNXR15972_i), EC 1.1.1.1
   H(+) + NADH(2-) + trans-3-Chloroallyl aldehyde <-> 3-chloroprop-2-en-1-ol + NAD(+)  (intracellular)
   Genes: SOR_0187

2. cis-3-chloro-2-propene-1-ol:NAD+ oxidoreductase (MNXR15973_i), EC 1.1.1.1
   H(+) + NADH(2-) + cis-3-Chloroallyl aldehyde <-> cis-3-chloroprop-2-en-1-ol + NAD(+)  (intracellular)
   Genes: SOR_0187